One subsystem of Path2Models BMID000000141211, a genome-scale metabolic model of Staphylococcus lugdunensis (strain HKU09-01): 23 reactions and 23 genes.
The model assigns no subsystems; reactions are grouped by the KEGG pathway of their KEGG reaction, so a group may be only a fragment of its pathway. Arrows are two-way because the pipeline did not curate directions.

1. sn-Glycero-3-phosphoethanolamine glycerophosphohydrolase, EC 3.1.4.2, 3.1.4.46
   H2O + sn-glycero-3-phosphoethanolamine zwitterion ⇌ H(+) + ethanolamine + sn-glycerol 3-phosphate(2-)  (intracellular)
   Genes: SLGD_01210 or SLGD_01753
   KEGG R01470

2. acyl-CoA:sn-glycerol-3-phosphate 1-O-acyltransferase, EC 2.3.1.15
   CoA + 1-acyl-sn-glycerol 3-phosphate ⇌ acyl-CoA + sn-glycerol 3-phosphate(2-)  (intracellular)
   Genes: SLGD_01546 or SLGD_01677
   KEGG R00851

3. acyl-CoA:1-acyl-sn-glycerol-3-phosphate 2-O-acyltransferase, EC 2.3.1.51
   a 1,2-diacylglycerol-3-phosphate + CoA ⇌ 1-acyl-sn-glycerol 3-phosphate + acyl-CoA  (intracellular)
   Genes: SLGD_01204 or MetaCyc_GHG4_1201_MONOMER
   KEGG R02241

4. Phosphatidylglycerol cholinephosphohydrolase, EC 3.1.4.3
   H2O + sn-glycerol 3-phosphate(2-) ⇌ H(+) + 1,2-diacyl-sn-glycerol + sn-glycerol 3-phosphate(2-)  (intracellular)
   Genes: SLGD_00006
   KEGG R02027

5. ATP:1,2-diacylglycerol 3-phosphotransferase, EC 2.7.1.107
   H(+) + a 1,2-diacylglycerol-3-phosphate + ADP ⇌ ATP + 1,2-diacyl-sn-glycerol  (intracellular)
   Genes: SLGD_01346
   KEGG R02240

6. Phosphatidylcholine cholinephosphohydrolase, EC 3.1.4.3
   H(+) + choline phosphate + 1,2-diacyl-sn-glycerol ⇌ a 1,2-diacyl-sn-glycero-3-phosphocholine + H2O  (intracellular)
   Genes: SLGD_00006 or MetaCyc_GHG4_6_MONOMER
   KEGG R01312

7. Phosphatidylcholine 1-acylhydrolase, EC 3.1.1.32
   H(+) + 2-acylglycerophosphocholine + fatty acid anion ⇌ H(+) + a 1,2-diacyl-sn-glycero-3-phosphocholine + H2O  (intracellular)
   KEGG R01314, R01316

8. Phosphatidylcholine 2-acylhydrolase, EC 3.1.1.4
   H(+) + fatty acid anion + 1-acylglycerophosphocholine ⇌ H(+) + a 1,2-diacyl-sn-glycero-3-phosphocholine + H2O  (intracellular)
   KEGG R01313, R01315

9. Phosphatidylcholine phosphatidohydrolase, EC 3.1.4.4
   H(+) + a 1,2-diacylglycerol-3-phosphate + choline ⇌ a 1,2-diacyl-sn-glycero-3-phosphocholine + H2O  (intracellular)
   KEGG R01310

10. Phosphatidylethanolamine ethanolaminephosphohydrolase, EC 3.1.4.3
   H2O + sn-glycero-3-phosphoethanolamine zwitterion ⇌ phosphoethanolamine + 1,2-diacyl-sn-glycerol  (intracellular)
   Genes: SLGD_00006
   KEGG R02052

11. 1,2-diacyl-sn-glycerol 3-phosphate phosphohydrolase, EC 3.1.3.4, 3.1.3.81
   1,2-diacyl-sn-glycerol + phosphate ⇌ a 1,2-diacylglycerol-3-phosphate + H2O  (intracellular)
   Genes: SLGD_01346
   KEGG R02239

12. CTP:phosphatidate cytidyltransferase, EC 2.7.7.41
   H(+) + diphosphate(3-) + a CDP-diacylglycerol ⇌ H(+) + a 1,2-diacylglycerol-3-phosphate + CTP(3-)  (intracellular)
   Genes: SLGD_01634 or MetaCyc_GHG4_1631_MONOMER
   KEGG R01799

13. CTP:1,2-diacyl-sn-glycerol 3-phosphotransferase, EC 2.7.1.174
   H(+) + a 1,2-diacylglycerol-3-phosphate + CDP ⇌ 1,2-diacyl-sn-glycerol + CTP(3-)  (intracellular)
   Genes: SLGD_01346
   KEGG R09944

14. CTP:sn-glycerol-3-phosphate cytidylyltransferase, EC 2.7.7.39
   H(+) + diphosphate(3-) + CDP-glycerol(2-) ⇌ H(+) + CTP(3-) + sn-glycerol 3-phosphate(2-)  (intracellular)
   Genes: SLGD_02183 or MetaCyc_GHG4_2182_MONOMER
   KEGG R00856

15. sn-Glycerol-3-phosphate:NAD+ 2-oxidoreductase, EC 1.1.1.261, 1.1.1.8, 1.1.1.94
   H(+) + NADH(2-) + glycerone phosphate ⇌ sn-glycerol 3-phosphate(2-) + NAD(+)  (intracellular)
   Genes: SLGD_01433
   KEGG R00842

16. sn-Glycerol-3-phosphate:NADP+ 2-oxidoreductase, EC 1.1.1.261, 1.1.1.94
   H(+) + NADPH + glycerone phosphate ⇌ NADP(+) + sn-glycerol 3-phosphate(2-)  (intracellular)
   Genes: SLGD_01433 or MetaCyc_GHG4_1430_MONOMER
   KEGG R00844

17. sn-Glycerol-3-phosphate:(acceptor) 2-oxidoreductase, EC 1.1.5.3, 1.1.99.5
   H(+) + sn-glycerol 3-phosphate(2-) + FAD ⇌ H(+) + FADH2 + glycerone phosphate  (intracellular)
   Genes: SLGD_01591
   KEGG R00848

18. sn-Glycero-3-phosphocholine glycerophosphohydrolase, EC 3.1.4.2, 3.1.4.46
   H2O + L-alpha-glycerophosphocholine ⇌ H(+) + sn-glycerol 3-phosphate(2-) + choline  (intracellular)
   Genes: SLGD_01210 or SLGD_01753
   KEGG R01030

19. CDP-diacylglycerol:sn-glycerol-3-phosphate 3-phosphatidyltransferase, EC 2.7.8.5
   H(+) + CMP + 3-(3-sn-phosphatidyl)-sn-glycerol 1-phosphate ⇌ a CDP-diacylglycerol + sn-glycerol 3-phosphate(2-)  (intracellular)
   Genes: SLGD_01611 or MetaCyc_GHG4_1608_MONOMER
   KEGG R01801

20. CDP-diacylglycerol:phosphatidylglycerol 3-phosphatidyltransferase, EC 2.7.8.-, 2.7.8.5
   H(+) + CMP + a cardiolipin ⇌ a CDP-diacylglycerol + sn-glycerol 3-phosphate(2-)  (intracellular)
   Genes: SLGD_00934 or SLGD_01580 or MetaCyc_GHG4_933_MONOMER or MetaCyc_GHG4_1577_MONOMER
   KEGG R02030

21. R07390, EC 2.7.8.-
   alditol + a cardiolipin ⇌ 2 sn-glycerol 3-phosphate(2-)  (intracellular)
   Genes: SLGD_00934 or SLGD_01580 or MetaCyc_GHG4_933_MONOMER or MetaCyc_GHG4_1577_MONOMER
   KEGG R07390

22. Phosphatidylglycerophosphate phosphohydrolase, EC 3.1.3.27
   H2O + 3-(3-sn-phosphatidyl)-sn-glycerol 1-phosphate ⇌ sn-glycerol 3-phosphate(2-) + phosphate  (intracellular)
   KEGG R02029

23. Geranylgeranyl diphosphate:sn-glyceryl phosphate geranylgeranyltransferase, EC 2.5.1.41
   diphosphate(3-) + sn-3-O-(geranylgeranyl)glycerol 1-phosphate(2-) ⇌ sn-glycerol 1-phosphate(2-) + Geranylgeranyl diphosphate  (intracellular)
   Genes: MetaCyc_GHG4_1018_MONOMER
   KEGG R04158

Subsystem: Glycerophospholipid metabolism